Cardiolipin Biosynthesis CL(16:0/18:1(9Z)/18:1(9Z)/14:0) (SMP0280565)

Organism: Mus musculus
Category: Metabolite Pathway / Metabolic

Summary
Cardiolipin (CL) is an important component of the inner mitochondrial membrane where it constitutes about 20% of the total lipid composition. It is essential for the optimal function of numerous enzymes that are involved in mitochondrial energy metabolism (Wikipedia). Cardiolipin biosynthesis occurs mainly in the mitochondria, but there also exists an alternative synthesis route for CDP-diacylglycerol that takes place in the endoplasmic reticulum. This second route may supplement this pathway. All membrane-localized enzymes are coloured dark green in the image. First, dihydroxyacetone phosphate (or glycerone phosphate) from glycolysis is used by the cytosolic enzyme glycerol-3-phosphate dehydrogenase [NAD(+)] to synthesize sn-glycerol 3-phosphate. Second, the mitochondrial outer membrane enzyme glycerol-3-phosphate acyltransferase esterifies an acyl-group to the sn-1 position of sn-glycerol 3-phosphate to form 1-acyl-sn-glycerol 3-phosphate (lysophosphatidic acid or LPA). Third, the enzyme 1-acyl-sn-glycerol-3-phosphate acyltransferase converts LPA into phosphatidic acid (PA or 1,2-diacyl-sn-glycerol 3-phosphate) by esterifying an acyl-group to the sn-2 position of the glycerol backbone. PA is then transferred to the inner mitochondrial membrane to continue cardiolipin synthesis. Fourth, magnesium-dependent phosphatidate cytidylyltransferase catalyzes the conversion of PA into CDP-diacylglycerol. Fifth, CDP-diacylglycerol--glycerol-3-phosphate 3-phosphatidyltransferase synthesizes phosphatidylglycerophosphate (PGP). Sixth, phosphatidylglycerophosphatase and protein-tyrosine phosphatase dephosphorylates PGP to form phosphatidylglycerol (PG). Last, cardiolipin synthase catalyzes the synthesis of cardiolipin by transferring a phosphatidyl group from a second CDP-diacylglycerol to PG. It requires a divalent metal cation cofactor.

Reactions among these elements
1. Dihydroxyacetone phosphate + NADH => Glycerol 3-phosphate + NAD; catalyst: Glycerol-3-phosphate dehydrogenase [NAD(+)], cytoplasmic (Gpd1)
2. LysoPA(16:0/0:0) + Oleoyl-CoA => PA(16:0/18:1(9Z)) + Coenzyme A; catalyst: 1-Acyl-sn-glycerol-3-phosphate acyltransferase epsilon (Agpat5)
3. Cytidine triphosphate + PA(16:0/18:1(9Z)) => Pyrophosphate + CDP-DG(16:0/18:1(9Z)); catalyst: Phosphatidate cytidylyltransferase 2 (Cds2)
4. CDP-DG(16:0/18:1(9Z)) + Glycerol 3-phosphate => PGP(16:0/18:1(9Z)) + Cytidine monophosphate; catalyst: CDP-diacylglycerol--glycerol-3-phosphate 3-phosphatidyltransferase, mitochondrial (Pgs1)

Proteins
Glycerol-3-phosphate dehydrogenase [NAD(+)], cytoplasmic (Gpd1, P13707); Glycerol-3-phosphate dehydrogenase [NAD(+)], cytoplasmic (Gpd1, Q5DTS5); 1-Acyl-sn-glycerol-3-phosphate acyltransferase epsilon (Agpat5, Q9D1E8); 1-acyl-sn-glycerol-3-phosphate acyltransferase epsilon (Agpat5, Q8CGN6); Phosphatidate cytidylyltransferase 2 (Cds2, Q99L43); Phosphatidate cytidylyltransferase 2 (Cds2, Q6NSU1); CDP-diacylglycerol--glycerol-3-phosphate 3-phosphatidyltransferase, mitochondrial (Pgs1, Q8BHF7); CDP-diacylglycerol--glycerol-3-phosphate 3-phosphatidyltransferase, mitochondrial (Pgs1, Q8R4R7); Phosphatidylglycerophosphatase and protein-tyrosine phosphatase 1 (Ptpmt1, Q66GT5); Phosphatidylglycerophosphatase and protein-tyrosine phosphatase 1 (Ptpmt1, Q9D622); Glycerol-3-phosphate acyltransferase; Cardiolipin synthase

Genes in the diagram
Gpam, Crls1

Metabolites
CDP-DG(16:0/18:1(9Z)); CDP-DG(18:1(9Z)/14:0); CL(16:0/18:1(9Z)/18:1(9Z)/14:0); Coenzyme A; Cytidine monophosphate; Cytidine triphosphate; Dihydroxyacetone phosphate; Glycerol 3-phosphate; Hydrogen Ion; LysoPA(16:0/0:0); NAD; NADH; Oleoyl-CoA; PA(16:0/18:1(9Z)); PG(16:0/16:0); PGP(16:0/18:1(9Z)); Phosphate; Pyrophosphate; Water

References
PMID 3027100, PMID 3755721, PMID 3015943, PMID 1721057, PMID 16682971, PMID 16141072